One subsystem of 291112.3 (emmamglass/ProbioticsAndWomensHealth), a genome-scale metabolic model of Photorhabdus asymbiotica: 9 reactions and 11 genes.
The model file names no subsystems; reactions are grouped by the subsystem or pathway that their identifiers have in BiGG, VMH, KEGG or MetaCyc, so a group may be only a fragment of its pathway.
The model names genes by KEGG entries, such as pay:PAU_01458. These are probably homologs, not this organism's own genes.

1. 4-Hydroxybenzoate Carboxy-Lyase (Phenol-Forming), EC 4.1.1.61
   4-Hydroxybenzoate + H+ → Phenol + CO2  (cytosol)
   Genes: pay:PAU_01458

2. Nitrile aminohydrolase, EC 3.5.5.1
   Cyanobenzene + 2 H2O ⇌ Benzoate + NH3  (cytosol)
   Genes: pay:PAU_03235 or pat:Patl_0189 or pay:PAU_02090

3. 3-hydroxy-5-oxohexanoyl-CoA:acetate CoA-transferase, EC 2.8.3.-, 2.8.3.8
   3-Hydroxy-5-oxohexanoate + Acetyl-CoA ⇌ 3-Hydroxy-5-oxohexanoyl-CoA + Acetate  (cytosol)
   Genes: pay:PAU_01020 or pay:PAU_01019

4. Benzoyl phosphate phosphohydrolase, EC 3.6.1.7
   Benzoyl phosphate + H2O → Phosphate + H+ + Benzoate  (cytosol)
   Genes: pay:PAU_02732

5. Acylamide aminohydrolase, EC 3.5.1.4
   Benzamide + H2O → NH3 + Benzoate  (cytosol)
   Genes: lagg:B0E33_10030

6. (S)-2-Hydroxy-2-Phenylacetate:Acceptor 2-Oxidoreductase, EC 1.1.99.31
   (S)-Mandelate + FMN ⇌ FMNH2 + Benzoylformate  (cytosol)
   Genes: bhm:D558_0941

7. vanillin:NAD oxidoreductase, EC 1.2.1.67
   Vanillin + H2O + NAD ⇌ Vanillate + NADH + 2 H+  (cytosol)
   Genes: pstg:E8M01_18255

8. rxn07627, EC 1.14.13.-
   Thiobenzamide + NADPH + O2 + H+ ⇌ Thiobenzamide S-oxide + H2O + NADP  (cytosol)
   Genes: pay:PAU_03843

9. rxn07628, EC 1.14.13.-
   Thiobenzamide S-oxide + NADPH + O2 + H+ ⇌ Thiobenzamide S,S-dioxide + H2O + NADP  (cytosol)
   Genes: pay:PAU_03843

Genes: pay:PAU_01458, pay:PAU_03235, pat:Patl_0189, pay:PAU_02090, pay:PAU_01020, pay:PAU_01019, pay:PAU_02732, lagg:B0E33_10030, bhm:D558_0941, pstg:E8M01_18255, pay:PAU_03843

Subsystem: Aminobenzoate degradation